Cardiolipin Biosynthesis CL(20:5(5Z,8Z,11Z,14Z,17Z)/20:5(5Z,8Z,11Z,14Z,17Z)/14:0/18:0) (SMP0252074)

Organism: Homo sapiens
Category: Metabolite Pathway / Metabolic

Summary
Cardiolipin (CL) is an important component of the inner mitochondrial membrane where it constitutes about 20% of the total lipid composition. It is essential for the optimal function of numerous enzymes that are involved in mitochondrial energy metabolism (Wikipedia). Cardiolipin biosynthesis occurs mainly in the mitochondria, but there also exists an alternative synthesis route for CDP-diacylglycerol that takes place in the endoplasmic reticulum. This second route may supplement this pathway. All membrane-localized enzymes are coloured dark green in the image. First, dihydroxyacetone phosphate (or glycerone phosphate) from glycolysis is used by the cytosolic enzyme glycerol-3-phosphate dehydrogenase [NAD(+)] to synthesize sn-glycerol 3-phosphate. Second, the mitochondrial outer membrane enzyme glycerol-3-phosphate acyltransferase esterifies an acyl-group to the sn-1 position of sn-glycerol 3-phosphate to form 1-acyl-sn-glycerol 3-phosphate (lysophosphatidic acid or LPA). Third, the enzyme 1-acyl-sn-glycerol-3-phosphate acyltransferase converts LPA into phosphatidic acid (PA or 1,2-diacyl-sn-glycerol 3-phosphate) by esterifying an acyl-group to the sn-2 position of the glycerol backbone. PA is then transferred to the inner mitochondrial membrane to continue cardiolipin synthesis. Fourth, magnesium-dependent phosphatidate cytidylyltransferase catalyzes the conversion of PA into CDP-diacylglycerol. Fifth, CDP-diacylglycerol--glycerol-3-phosphate 3-phosphatidyltransferase synthesizes phosphatidylglycerophosphate (PGP). Sixth, phosphatidylglycerophosphatase and protein-tyrosine phosphatase dephosphorylates PGP to form phosphatidylglycerol (PG). Last, cardiolipin synthase catalyzes the synthesis of cardiolipin by transferring a phosphatidyl group from a second CDP-diacylglycerol to PG. It requires a divalent metal cation cofactor.

Proteins
Glycerol-3-phosphate dehydrogenase [NAD(+)], cytoplasmic (GPD1, P21695); 1-Acyl-sn-glycerol-3-phosphate acyltransferase epsilon (AGPAT5, Q9NUQ2); Phosphatidate cytidylyltransferase 2 (CDS2, O95674); CDP-diacylglycerol--glycerol-3-phosphate 3-phosphatidyltransferase, mitochondrial (PGS1, Q32NB8); Phosphatidylglycerophosphatase and protein-tyrosine phosphatase 1 (PTPMT1, Q8WUK0); Cardiolipin synthase (CRLS1, Q9UJA2); Glycerol-3-phosphate acyltransferase

Genes in the diagram
GPAM

Metabolites
CDP-DG(14:0/18:0); CDP-DG(20:5(5Z,8Z,11Z,14Z,17Z)/20:5(5Z,8Z,11Z,14Z,17Z)); Coenzyme A; Cytidine monophosphate; Cytidine triphosphate; Dihydroxyacetone phosphate; Eicosapentaenoyl-CoA; Glycerol 3-phosphate; Hydrogen Ion; LysoPA(20:5(5Z,8Z,11Z,14Z,17Z)/0:0); NAD; NADH; PA(20:5(5Z,8Z,11Z,14Z,17Z)/20:5(5Z,8Z,11Z,14Z,17Z)); PG(16:0/16:0); PGP(20:5(5Z,8Z,11Z,14Z,17Z)/20:5(5Z,8Z,11Z,14Z,17Z)); Phosphate; Pyrophosphate; Water

Reactions among these elements
1. Dihydroxyacetone phosphate + NADH => Glycerol 3-phosphate + NAD; catalyst: Glycerol-3-phosphate dehydrogenase [NAD(+)], cytoplasmic (GPD1)
2. CDP-DG(20:5(5Z,8Z,11Z,14Z,17Z)/20:5(5Z,8Z,11Z,14Z,17Z)) + Glycerol 3-phosphate => PGP(20:5(5Z,8Z,11Z,14Z,17Z)/20:5(5Z,8Z,11Z,14Z,17Z)) + Cytidine monophosphate; catalyst: CDP-diacylglycerol--glycerol-3-phosphate 3-phosphatidyltransferase, mitochondrial
3. Eicosapentaenoyl-CoA + Glycerol 3-phosphate => Coenzyme A + LysoPA(20:5(5Z,8Z,11Z,14Z,17Z)/0:0); catalyst: Glycerol-3-phosphate acyltransferase (GPAM)
4. LysoPA(20:5(5Z,8Z,11Z,14Z,17Z)/0:0) + Eicosapentaenoyl-CoA => Coenzyme A + PA(20:5(5Z,8Z,11Z,14Z,17Z)/20:5(5Z,8Z,11Z,14Z,17Z)); catalyst: 1-Acyl-sn-glycerol-3-phosphate acyltransferase epsilon

References
PMID 16678169, PMID 21173190, PMID 22409430, PMID 18238778, PMID 24549054, PMID 7772607, PMID 14702039, PMID 17974005